purine nucleobases degradation II (anaerobic) in an organism or community that the file does not name
Subsystem of Cecum.out.p_ctg.gfa.seq.fa.len.circular.fa.120 (ParkinsonLab/ChickenGIT_modeling), a genome-scale metabolic model of an organism or community that the file does not name. It holds 6 reactions and 3 genes.

reaction | equation | compartment | EC | gene rule | PMID
acetyl-CoA:phosphate acetyltransferase | Phosphate + Acetyl-CoA ⇌ CoA + Acetylphosphate | cytosol | 2.3.1.8 | Cecum_out_p_ctg_gfa_seq_fa_len_circular__1652863_1651934 | -
ATP:acetate phosphotransferase | ATP + Acetate ⇌ ADP + Acetylphosphate | cytosol | 2.7.2.1 | Cecum_out_p_ctg_gfa_seq_fa_len_circular__1651901_1650726 | -
5,10-methylenetetrahydrofolate:NADP+ oxidoreductase | NADP + 5-10-Methylenetetrahydrofolate ⇌ NADPH + 5-10-Methenyltetrahydrofolate | cytosol | 1.5.1.5 | Cecum_out_p_ctg_gfa_seq_fa_len_circular__1241641_1242471 | -
5,10-Methenyltetrahydrofolate 5-hydrolase(decyclizing) | H2O + 5-10-Methenyltetrahydrofolate ⇌ H+ + 10-Formyltetrahydrofolate | cytosol | 3.5.4.9 | Cecum_out_p_ctg_gfa_seq_fa_len_circular__1241641_1242471 | -
5,10-Methylenetetrahydrofolate:glycine hydroxymethyltransferase | H2O + Glycine + 5-10-Methylenetetrahydrofolate ⇌ Tetrahydrofolate + L-Serine | cytosol | 2.1.2.1 | - | -
5,10-methylenetetrahydromethanopterin:glycine hydroxymethyltransferase | L-Serine + H4MPT → H2O + Glycine + 5,10-Methylenetetrahydromethanopterin | cytosol | 2.1.2.1 | - | - Closed in the default model.